A KEGG organism pathway
Organism: Acinetobacter yuyunsongii (Prokaryotes > Bacteria > other Gammaproteobacteria > Acinetobacter)
Derived from the reference map by orthology, which does not show that the pathway is active here.
Only part of this genome's gene assignments is listed here.

[Reaction sequence 1 (genes listed for only part of it)]
Step 1: D-Fructose 6-phosphate + D-Glyceraldehyde 3-phosphate <=> D-Erythrose 4-phosphate + D-Xylulose 5-phosphate (R01067, EC 2.2.1.1). Catalysed by transketolase: tkt (ABLB98_06390).
Step 2: D-Erythrose 4-phosphate + D-Fructose 6-phosphate <=> Sedoheptulose 7-phosphate + D-Glyceraldehyde 3-phosphate. Sedoheptulose 7-phosphate + D-Glyceraldehyde 3-phosphate <=> D-Erythrose 4-phosphate + D-Fructose 6-phosphate (R08575, EC 2.2.1.2). Catalysed by transaldolase: tal (ABLB98_08500).
Step 3: Sedoheptulose 7-phosphate + D-Glyceraldehyde 3-phosphate <=> D-Ribose 5-phosphate + D-Xylulose 5-phosphate (R01641, EC 2.2.1.1). Catalysed by transketolase: tkt.
Step 4: D-Xylulose 5-phosphate <=> D-Ribulose 5-phosphate. Reaction R01529.
Step 5: D-Ribulose 5-phosphate <=> D-Ribose 5-phosphate. D-Ribose 5-phosphate <=> D-Ribulose 5-phosphate (R01056, EC 5.3.1.6). Catalysed by ribose 5-phosphate isomerase A: rpiA (ABLB98_07415).

[Reaction sequence 2]
Step 1: L-Serine => O-Acetyl-L-serine. L-Serine + Acetyl-CoA <=> O-Acetyl-L-serine + CoA (R00586, EC 2.3.1.30). Catalysed by serine O-acetyltransferase: cysE (ABLB98_08195).
Step 2: O-Acetyl-L-serine + Hydrogen sulfide => L-Cysteine. O-Acetyl-L-serine + Hydrogen sulfide <=> L-Cysteine + Acetate (R00897, EC 2.5.1.47). Catalysed by cysteine synthase: cysK (ABLB98_00880).

[Reaction sequence 3 (genes listed for only part of it)]
Step 1: Oxaloacetate + Acetyl-CoA <=> Citrate. Citrate + CoA <=> Acetyl-CoA + H2O + Oxaloacetate (R00351, EC 2.3.3.1, 2.3.3.5). Catalysed by citrate synthase: gltA (ABLB98_10065); 2-methylcitrate synthase: prpC (ABLB98_00395).
Step 2: Citrate => Isocitrate. Reaction R01325 then R01900 or R01324.
Step 3: Isocitrate => 2-Oxoglutarate. Isocitrate + NADP+ <=> Oxalosuccinate + NADPH + H+ (R01899, EC 1.1.1.42). Catalysed by isocitrate dehydrogenase: icd (ABLB98_04140). Then: Oxalosuccinate <=> 2-Oxoglutarate + CO2 (R00268, EC 1.1.1.42). Catalysed by isocitrate dehydrogenase: icd. Alternatively: Isocitrate + NADP+ <=> 2-Oxoglutarate + CO2 + NADPH + H+ (R00267, EC 1.1.1.42). Catalysed by isocitrate dehydrogenase: icd.

[Reaction sequence 4 (genes listed for only part of it)]
Step 1: 3-Phospho-D-glycerate => 3-Phosphonooxypyruvate. Reaction R01513.
Step 2: 3-Phosphonooxypyruvate => O-Phospho-L-serine. O-Phospho-L-serine + 2-Oxoglutarate <=> 3-Phosphonooxypyruvate + L-Glutamate (R04173, EC 2.6.1.52). Catalysed by phosphoserine aminotransferase: serC (ABLB98_09425).
Step 3: O-Phospho-L-serine => L-Serine. O-Phospho-L-serine + H2O <=> L-Serine + Orthophosphate (R00582, EC 3.1.3.3). Catalysed by phosphoserine phosphatase: serB (ABLB98_13715); phosphoserine / homoserine phosphotransferase: thrH (ABLB98_10400).

[Further reactions]
- Acetyl-CoA => Malonyl-CoA. ATP + Acetyl-CoA + HCO3- <=> ADP + Orthophosphate + Malonyl-CoA (R00742, EC 6.4.1.2). Catalysed by acetyl-CoA carboxylase, biotin carboxylase subunit: accC (ABLB98_06710); acetyl-CoA carboxylase carboxyl transferase subunit beta: accD (ABLB98_10890); acetyl-CoA carboxylase biotin carboxyl carrier protein: accB (ABLB98_06715).
- 3-Hydroxypropionyl-CoA => Propenoyl-CoA. 3-Hydroxypropionyl-CoA <=> Propenoyl-CoA + H2O (R03045, EC 4.2.1.17). Catalysed by 3-hydroxyacyl-CoA dehydrogenase / enoyl-CoA hydratase / 3-hydroxybutyryl-CoA epimerase / enoyl-CoA isomerase: fadB (ABLB98_01465).
- Succinate <=> Fumarate. Quinone + Succinate <=> Hydroquinone + Fumarate (R02164, EC 1.3.5.1). Catalysed by succinate dehydrogenase flavoprotein subunit: sdhA (ABLB98_10050); succinate dehydrogenase membrane anchor subunit: sdhD (ABLB98_10055).
- Fumarate <=> (S)-Malate. (S)-Malate <=> Fumarate + H2O (R01082, EC 4.2.1.2). Catalysed by fumarate hydratase, class II: fumC (ABLB98_06815).
- Crotonoyl-CoA <=> (S)-3-Hydroxybutanoyl-CoA. (S)-3-Hydroxybutanoyl-CoA <=> Crotonoyl-CoA + H2O (R03026, EC 4.2.1.17). Catalysed by 3-hydroxyacyl-CoA dehydrogenase / enoyl-CoA hydratase / 3-hydroxybutyryl-CoA epimerase / enoyl-CoA isomerase: fadB.
- (S)-3-Hydroxybutanoyl-CoA <=> Acetoacetyl-CoA. (S)-3-Hydroxybutanoyl-CoA + NAD+ <=> Acetoacetyl-CoA + NADH + H+ (R01975, EC 1.1.1.35). Catalysed by 3-hydroxyacyl-CoA dehydrogenase / enoyl-CoA hydratase / 3-hydroxybutyryl-CoA epimerase / enoyl-CoA isomerase: fadB.
- Phosphoenolpyruvate => Oxaloacetate. Orthophosphate + Oxaloacetate <=> H2O + Phosphoenolpyruvate + CO2 (R00345, EC 4.1.1.31). Catalysed by phosphoenolpyruvate carboxylase: ppc (ABLB98_13910).
- Succinate <=> Succinyl-CoA. ATP + Succinate + CoA <=> ADP + Orthophosphate + Succinyl-CoA (R00405, EC 6.2.1.5). Catalysed by succinyl-CoA synthetase alpha subunit: sucD (ABLB98_10020); succinyl-CoA synthetase beta subunit: sucC (ABLB98_10025).
- 3-Phospho-D-glyceroyl phosphate <=> D-Glyceraldehyde 3-phosphate. D-Glyceraldehyde 3-phosphate + Orthophosphate + NAD+ <=> 3-Phospho-D-glyceroyl phosphate + NADH + H+ (R01061, EC 1.2.1.12). Catalysed by glyceraldehyde 3-phosphate dehydrogenase (phosphorylating): ABLB98_08810.
- D-Glyceraldehyde 3-phosphate <=> Glycerone phosphate (R01015, EC 5.3.1.1). Catalysed by triosephosphate isomerase (TIM): tpiA (ABLB98_01565).
- 3-Phospho-D-glycerate <=> 2-Phospho-D-glycerate. 2-Phospho-D-glycerate <=> 3-Phospho-D-glycerate (R01518, EC 5.4.2.12). Catalysed by 2,3-bisphosphoglycerate-independent phosphoglycerate mutase: gpmI (ABLB98_01110).
- Glycine => L-Serine. 5,10-Methylenetetrahydrofolate + Glycine + H2O <=> Tetrahydrofolate + L-Serine (R00945, EC 2.1.2.1). Catalysed by glycine hydroxymethyltransferase: glyA (ABLB98_06330).
- Glycine => Ammonia. Glycine + Tetrahydrofolate + NAD+ <=> 5,10-Methylenetetrahydrofolate + Ammonia + CO2 + NADH + H+ (R01221, EC 1.4.1.27). Catalysed by dihydrolipoyl dehydrogenase: lpdA (ABLB98_10030); glycine cleavage system H protein: gcvH (ABLB98_06455).
- Acetyl phosphate <=> Acetyl-CoA. Acetyl-CoA + Orthophosphate <=> CoA + Acetyl phosphate (R00230, EC 2.3.1.8). Catalysed by phosphate acetyltransferase: pta (ABLB98_11965).
- Acetate => Acetyl-CoA. ATP + Acetate + CoA <=> AMP + Diphosphate + Acetyl-CoA (R00235, EC 6.2.1.1). Catalysed by acetyl-CoA synthetase: acs (ABLB98_13345).
- 10-Formyltetrahydrofolate => 5,10-Methenyltetrahydrofolate. 5,10-Methenyltetrahydrofolate + H2O <=> 10-Formyltetrahydrofolate + H+ (R01655, EC 3.5.4.9). Catalysed by methylenetetrahydrofolate dehydrogenase (NADP+) / methenyltetrahydrofolate cyclohydrolase: folD (ABLB98_03880).
- 5,10-Methenyltetrahydrofolate => 5,10-Methylenetetrahydrofolate. 5,10-Methylenetetrahydrofolate + NADP+ <=> 5,10-Methenyltetrahydrofolate + NADPH (R01220, EC 1.5.1.5). Catalysed by methylenetetrahydrofolate dehydrogenase (NADP+) / methenyltetrahydrofolate cyclohydrolase: folD.
- 5,10-Methylenetetrahydrofolate => 5-Methyltetrahydrofolate. 5-Methyltetrahydrofolate + NAD+ <=> 5,10-Methylenetetrahydrofolate + NADH + H+ (R07168, EC 1.5.1.54). Catalysed by methylenetetrahydrofolate reductase (NADH): metF (ABLB98_08985).
- Dihydrolipoylprotein => Lipoylprotein. Dihydrolipoylprotein + NAD+ <=> Lipoylprotein + NADH + H+ (R03815, EC 1.8.1.4). Catalysed by dihydrolipoyl dehydrogenase: lpdA.
- 2-Methylcitrate => 2-Methyl-trans-aconitate. 2-Methylcitrate <=> 2-Methyl-trans-aconitate + H2O (R11263, EC 4.2.1.117). Catalysed by 2-methylcitrate dehydratase (2-methyl-trans-aconitate forming): acnD (ABLB98_00400).
- 2-Methyl-trans-aconitate <=> (Z)-But-2-ene-1,2,3-tricarboxylate (R11264, EC 5.3.3.-). Catalysed by 2-methylaconitate isomerase: prpF (ABLB98_10325).
- Pyruvate => Acetyl-CoA. Pyruvate + CoA + NAD+ <=> Acetyl-CoA + CO2 + NADH + H+ (R00209, EC 1.2.1.104). Catalysed by pyruvate dehydrogenase E1 component: aceE (ABLB98_13440); dihydrolipoyl dehydrogenase: lpdA.
- 2-Oxoglutarate => Succinyl-CoA. 2-Oxoglutarate + CoA + NAD+ <=> Succinyl-CoA + CO2 + NADH + H+ (R08549, EC 1.2.1.105). Catalysed by dihydrolipoyl dehydrogenase: lpdA; 2-oxoglutarate dehydrogenase E2 component (dihydrolipoamide succinyltransferase): odhB (ABLB98_10035).
- L-Serine => Ammonia + Pyruvate. L-Serine <=> Pyruvate + Ammonia (R00220, EC 4.3.1.19). Catalysed by threonine dehydratase: ilvA (ABLB98_07420).
- Formaldehyde => Formate. S-Formylglutathione + H2O <=> Formate + Glutathione (R00527, EC 3.1.2.12). Catalysed by S-formylglutathione hydrolase: fghA (ABLB98_02835).

[Other genes on the map]
- prpB (ABLB98_00390): methylisocitrate lyase [K03417; EC 4.1.3.30]

The pathway described above: Carbon metabolism - Acinetobacter yuyunsongii
KEGG pathway ayu01200
Class: Pathway map

[Modules complete in this genome]
- Cysteine biosynthesis, serine => cysteine (M00021)
- Citrate cycle, first carbon oxidation, oxaloacetate => 2-oxoglutarate (M00010)
- Citrate cycle, second carbon oxidation, 2-oxoglutarate => oxaloacetate (M00011)
- Glyoxylate cycle (M00012)
- Pentose phosphate pathway, non-oxidative phase, fructose-6P => ribose-5P (M00007)
- Phosphate acetyltransferase-acetate kinase pathway, acetyl-CoA => acetate (M00579)
- Methylcitrate cycle (M00982)
